Virion - Bacteriophage lambda - Salmonella enterica subsp. enterica serovar 4,[5],12:i:- 08-1736
KEGG pathway seen03258
Organism: Salmonella enterica subsp. enterica serovar 4,[5],12:i:- 08-1736 (Prokaryotes > Bacteria > Enterobacteria > Salmonella)
Derived from the reference map by orthology, which does not show that the pathway is active here.
Class: Genetic Information Processing > Information processing in viruses

## Genes
  SE451236_19190: phage tail protein [K26975]
  SE451236_19185: tail protein [K26976]
